Pathway: Quorum sensing - Bacillus anthracis Sterne
KEGG pathway bat02024
Organism: Bacillus anthracis Sterne (Prokaryotes > Bacteria > Bacilli > Bacillus)
Derived from the reference map by orthology, which does not show that the pathway is active here.
Class: Cellular Processes > Cellular community - prokaryotes

Quorum sensing (QS) is a regulatory system that allows bacteria to share information about cell density and adjust gene expression accordingly. All QS bacteria produce and release chemical signal molecules called autoinducers (AIs) that increase in concentration as a function of cell density. The most commonly studied AIs belong to one of the following three categories: acylated homoserine lactones, also referred to as AI-1, used by Gram-negative bacteria; peptide signals, used by Gram-positive bacteria; and AI-2, used by both Gram-negative and Gram-positive bacteria. QS can be divided into at least 4 steps: production of AIs by the bacterial cell; release of AIs, either actively or passively, into the surrounding environment; recognition of AIs by specific receptors; and leading to changes in gene regulation once they exceed a threshold concentration. The processes controlled by QS include virulence, competence, conjugation, antibiotic production, motility, sporulation, and biofilm formation.

## Interactions and regulation (reference wiring, genes placed by orthology)
* Key: -> activation, -| inhibition, => induced expression, =| repressed expression, --- binding, -+- dissociation, ..> indirect effect, -/- lost interaction, ... state change.
* BAS2795 [agrC] -> BAS2796 [agrA] (phosphorylation)
* BAS2796 [agrA] => BAS2796 [agrA]; BAS2795 [agrC]
* BAS4687 [luxS] is linked to R-THMF (relation type not given)
* R-THMF is linked to BAS2767 [lsrR] (relation type not given)
* BAS2767 [lsrR] =| BAS2766 [lsrA]; BAS2763 [lsrB]; BAS2765 [lsrC]; BAS2764 [lsrD]; BAS2771 [lsrF]; BAS2768 [lsrK]; BAS2767 [lsrR]
* BAS5185 [spo0F] -> BAS4076 [spo0A] (phosphorylation)
* BAS4339 [spo0B] -> BAS4076 [spo0A] (phosphorylation)
* BAS3612 [nisK] -> BAS3613 [nisR] (phosphorylation)
* BAS3613 [nisR] => BAS3612 [nisK]; BAS3613 [nisR]; BAS3616 [nisF]; BAS3615 [nisE]; BAS3614 [nisG]

## Genes
* BAS4687: autoinducer-2 production protein LuxS [K07173; EC 4.4.1.21]
* BAS1537: host factor-I protein [K03666]
* BAS3559: host factor-I protein [K03666]
* BAS1156: anthranilate synthase component I [K01657; EC 4.1.3.27]
* BAS1157: para-aminobenzoate synthase glutamine amidotransferase, component II [K01658; EC 4.1.3.27]
* BAS2763: sugar ABC transporter, sugar-binding protein, putative [K10555]
* BAS2765: ribose ABC transporter, permease protein, putative [K10556]
* BAS2764: ribose ABC transporter, permease protein, putative [K10557]
* BAS2766: ribose ABC transporter, ATP-binding protein, putative [K10558]
* BAS2768: FGGY family of carbohydrate [K11216; EC 2.7.1.189]
* BAS2767: transcriptional regulator, putative [K11531]
* BAS2771: conserved hypothetical protein [K08321; EC 2.3.1.245]
* BAS1792: branched-chain amino acid ABC transporter, branched chain amino acid-binding protein, putative [K01999]
* BAS1795: branched-chain amino acid ABC transporter, permease protein [K01997]
* BAS1796: branched-chain amino acid ABC transporter, permease protein [K01998]
* BAS1793: branched-chain amino acid ABC transporter, ATP-binding protein [K01995]
* BAS1794: branched-chain amino acid ABC transporter, ATP-binding protein [K01996]
* BAS3259: metallo-beta-lactamase family protein [K13075; EC 3.1.1.81]
* BAS1019: long-chain-fatty-acid--CoA ligase, putative [K01897; EC 6.2.1.3]
* BAS4422: long-chain-fatty-acid--CoA ligase [K01897; EC 6.2.1.3]
* BAS4018: riboflavin biosynthesis protein RibD [K11752; EC 3.5.4.26, 1.1.1.193]
* BAS3256: membrane protein, putative [K09936]
* BAS2795: histidine kinase domain protein [K07706; EC 2.7.13.3]
* BAS2796: response regulator [K07707]
* BAS3109: thiol-activated cytolysin [K11031]
* BAS0540: DNA-binding response regulator [K14983]
* BAS1101: oligopeptide ABC transporter, oligopeptide-binding protein [K15580]
* BAS3378: oligopeptide ABC transporter, oligopeptide-binding protein, putative [K15580]
* BAS2657: oligopeptide ABC transporter, oligopeptide-binding protein, putative [K15580]
* BAS0195: oligopeptide ABC transporter, oligopeptide-binding protein, putative [K15580]
* BAS0190: oligopeptide ABC transporter, oligopeptide-binding protein [K15580]
* BAS3377: oligopeptide ABC transporter, oligopeptide-binding protein, putative [K15580]
* BAS3379: oligopeptide ABC transporter, oligopeptide-binding protein, putative [K15580]
* BAS1732: oligopeptide ABC transporter, solute binding protein [K15580]
* BAS1894: oligopeptide ABC transporter, oligopeptide-binding protein, putative [K15580]
* BAS1695: ABC transporter, solute binding protein [K15580]
* BAS1102: oligopeptide ABC transporter, permease protein [K15581]
* BAS1103: oligopeptide ABC transporter, permease protein [K15582]
* BAS1104: oligopeptide ABC transporter, ATP-binding protein [K15583]
* BAS1105: oligopeptide ABC transporter, ATP-binding protein [K10823]
* BAS0196: oligopeptide ABC transporter, oligopeptide-binding protein, putative [K02035]
* BAS0858: oligopeptide ABC transporter, oligopeptide-binding protein [K02035]
* BAS1107: oligopeptide ABC transporter, oligopeptide-binding protein [K02035]
* BAS0218: oligopeptide ABC transporter, oligopeptide-binding protein, putative [K02035]
* BAS0623: oligopeptide ABC transporter, oligopeptide-binding protein [K02035]
* BAS4390: bacterial extracellular solute-binding protein, family 5 [K02035]
* BAS0859: oligopeptide ABC transporter, permease protein [K02033]
* BAS0219: oligopeptide ABC transporter, permease protein [K02033]
* BAS0625: oligopeptide ABC transporter, permease protein [K02033]
* BAS4392: oligopeptide ABC transporter, permease protein [K02033]
* BAS0186: oligopeptide ABC transporter, permease protein [K02033]
* BAS2113: membrane protein, putative [K02033]
* BAS2229: hypothetical protein [K02033]
* BAS0762: conserved hypothetical protein [K02033]
* BAS0764: oligopeptide transport system permease [K02034]
* BAS0860: oligopeptide ABC transporter, permease protein [K02034]
* BAS0220: oligopeptide ABC transporter, permease protein [K02034]
* BAS0624: oligopeptide ABC transporter, permease protein [K02034]
* BAS0187: oligopeptide ABC transporter, permease protein [K02034]
* BAS2112: membrane protein, putative [K02034]
* BAS2230: hypothetical protein [K02034]
* BAS4391: oligopeptide ABC transporter, oligopeptide-binding protein [K02034]
* BAS0188: oligopeptide ABC transporter, ATP-binding protein [K02031]
* BAS0627: ABC transporter, nucleotide binding domain [K02031]
* BAS0221: oligopeptide ABC transporter, ATP-binding protein [K02031]
* BAS4393: oligopeptide ABC transporter, ATP-binding protein [K02031]
* BAS0189: oligopeptide ABC transporter, ATP-binding protein [K02032]
* BAS0222: oligopeptide ABC transporter, ATP-binding protein [K02032]
* BAS0626: oligopeptide ABC transporter, ATP-binding protein [K02032]
* BAS4394: oligopeptide ABC transporter, ATP-binding protein [K02032]
* BAS0863: oligopeptide ABC transporter, ATP-binding protein [K02032]
* BAS4889: stage III sporulation protein J [K03217]
* BAS5339: stage III sporulation protein J [K03217]
* BAS1057: competence transcription factor, putative [K02250]
* BAS5101: transcription factor, ComK-like [K02250]
* BAS4306: protein-export membrane protein SecDF [K12257]
* BAS0095: preprotein translocase, SecE subunit [K03073]
* BAS4958: preprotein translocase, SecG subunit [K03075]
* BAS0130: preprotein translocase, SecY subunit [K03076]
* BAS2547: preprotein translocase, SecY subunit [K03076]
* BAS4311: preprotein translocase, YajC subunit [K03210]
* BAS0838: preprotein translocase, SecA subunit [K03070; EC 7.4.2.8]
* BAS5038: preprotein translocase, SecA subunit [K03070; EC 7.4.2.8]
* BAS3698: signal recognition particle-docking protein FtsY [K03110]
* BAS3696: signal recognition particle protein [K03106; EC 3.6.5.4]
* BAS5185: stage 0 sporulation protein F [K02490]
* BAS4339: sporulation initiation phosphotransferase, putative [K06375; EC 2.7.-.-]
* BAS4076: stage 0 sporulation protein A [K07699]
* BAS5198: PapR [K20390]
* BAS4907: neutral protease B [K08777; EC 3.4.24.-]
* BAS0643: phospholipase C [K01114; EC 3.1.4.3]
* BAS1749: enterotoxin [K11033]
* BAS1750: enterotoxin [K11034]
* BAS1751: enterotoxin B [K11034]
* BAS0566: transcriptional regulator/TPR domain protein [K20480]
* BAS3612: lantibiotic biosynthesis sensor histidine kinase, putative [K20487; EC 2.7.13.3]
* BAS3613: lantibiotic biosynthesis DNA-binding response regulator, putative [K20488]
* BAS3616: bacteriocin ABC transporter, ATP-binding protein, putative [K20490]
* BAS3615: bacteriocin ABC transporter, permease protein subunit, putative [K20491]
* BAS3614: bacteriocin ABC transporter, permease protein subunit, putative [K20492]
